Glutamate metabolism in Gemmatimonas aurantiaca T 27
Subsystem of EMBL GEMs Gemmatimonas aurantiaca T 27, a genome-scale metabolic model of Gemmatimonas aurantiaca T 27. It holds 5 reactions and 6 genes.
The model file names no subsystems; reactions are grouped by the subsystem or pathway that their identifiers have in BiGG, VMH, KEGG or MetaCyc, so a group may be only a fragment of its pathway.

1. Glutamine synthetase (GLNS), EC 6.3.1.2
   ATP + L-Glutamate + Ammonium → ADP + L-Glutamine + H+ + Phosphate  (cytosol)
   Genes: WP_012681692.1 or WP_012681734.1

2. Glutamate synthase (NADPH) (GLUSy), EC 1.4.1.13
   2-Oxoglutarate + L-Glutamine + H+ + NADPH → 2 L-Glutamate + NADP+  (cytosol)
   Genes: WP_015894191.1 and WP_083765702.1

3. Glutamate Decarboxylase (GLUDC), EC 4.1.1.15
   L-Glutamate + H+ → 4-Aminobutanoate + CO2  (cytosol)
   Genes: WP_012683540.1

4. Glutamate dehydrogenase  NAD (GLUDxi), EC 1.4.1.4
   L-Glutamate + H2O + NAD+ → 2-Oxoglutarate + H+ + NADH + Ammonium  (cytosol)
   Genes: WP_012683083.1

5. Glutamate dehydrogenase (NADP) (GLUDy), EC 1.4.1.4
   L-Glutamate + H2O + NADP+ ⇌ 2-Oxoglutarate + H+ + NADPH + Ammonium  (cytosol)
   Genes: WP_012683083.1